Murein Biosynthesis in an organism or community that the file does not name
Subsystem of GCF_000010185_Fm (hariszaf/metabolic_toy_model), a genome-scale metabolic model of an organism or community that the file does not name. It holds 3 reactions and 5 genes.
The model file names no subsystems; reactions are grouped by the subsystem or pathway that their identifiers have in BiGG, VMH, KEGG or MetaCyc, so a group may be only a fragment of its pathway.

- 2 Undecaprenyl-diphospho-N-acetylmuramoyl-(N-acetylglucosamine)-L-ala-D-glu-meso-2,6-diaminopimeloyl-D-ala-D-ala [cytosol] -> 2 H+ [cytosol] + Two linked disacharide pentapeptide murein units (uncrosslinked, middle of chain) [periplasm] + 2 Undecaprenyl diphosphate [cytosol]. Murein polymerizing transglycosylase, encoded by NC_010376_1_621 or NC_010376_1_868 or NC_010376_1_905 or (NC_010376_1_624 and NC_010376_1_868).
- Two linked disacharide pentapeptide murein units (uncrosslinked, middle of chain) -> D-Alanyl-D-alanine + Two disacharide linked murein units, pentapeptide corsslinked tripeptide (A2pm->A2pm) (middle of chain) in the periplasm. Murein crosslinking transpeptidase 1B:(A2pm->A2pm) (periplasm), encoded by NC_010376_1_369.
- H2O + Two disacharide linked murein units, pentapeptide corsslinked tripeptide (A2pm->A2pm) (middle of chain) -> D-Alanyl-D-alanine + Two disacharide linked murein units, tripeptide crosslinked tripeptide (A2pm->A2pm) (middle of chain) in the periplasm. Murein L,D-carboxypeptidase (murein5px3p) (periplasm) (EC 3.4.17.13), no gene assigned.